Pathway: Xylene degradation - Serratia sp. HRI
KEGG pathway serh00622
Organism: Serratia sp. HRI (Prokaryotes > Bacteria > Enterobacteria > Serratia)
Projected from a reference pathway through KEGG orthologs, so not all of it need apply to this organism.
Only part of this genome's gene assignments is listed here.
Class: Metabolism > Xenobiotics biodegradation and metabolism

Reactions
* 2-Hydroxy-5-methyl-cis,cis-muconate <=> 2-Oxo-5-methyl-cis-muconate (R05389, EC 5.3.2.6). Catalysed by 4-oxalocrotonate tautomerase: GF111_04875.
